Glyoxylate metabolism;Pyruvate metabolism in an organism or community that the file does not name
Subsystem of iNS937 (AdrianoSilva19/Lipid_GEM), a genome-scale metabolic model of an organism or community that the file does not name. It holds 3 reactions and 2 genes.

1. malate synthase, chloroplast, EC 2.3.3.9
   Acetyl-CoA + Glyoxylate + H2O → CoA + H+ + L-Malate  (H)
   Genes: evm.model.NODE_1293_length_138555_cov_23.791967.19 or NSV4U002748.m.18883

2. malate synthase, mitochondrial, EC 2.3.3.9
   Acetyl-CoA + Glyoxylate + H2O → CoA + H+ + L-Malate  (mitochondrion)
   Genes: evm.model.NODE_1293_length_138555_cov_23.791967.19 or NSV4U002748.m.18883

3. malate synthase, glyoxysomal
   Acetyl-CoA + Glyoxylate + H2O → CoA + H+ + L-Malate  (peroxisome)
   Genes: evm.model.NODE_1293_length_138555_cov_23.791967.19 or NSV4U002748.m.18883

Genes: evm.model.NODE_1293_length_138555_cov_23.791967.19, NSV4U002748.m.18883